Vitamin A metabolism in Homo sapiens
Subsystem of blankName (saracardoso/Metabolic_Models), a genome-scale metabolic model of Homo sapiens. It holds 6 reactions and 7 genes.

1. Lecithin Retinol Acyltransferase (MAR01501)
   PC-LD pool + retinol -> 2-lysolecithin pool + retinyl-ester  (cytosol)
   Genes: LRAT
   Evidence: PMID 14596594, 1503811, 15474300 Closed in the default model.

2. Lecithin Retinol Acyltransferase (11-Cis) (MAR01506), EC 1.14.14.1
   11-cis-retinol + PC-LD pool -> 2-lysolecithin pool + retinyl-ester  (cytosol)
   Evidence: PMID 1503811

3. Lecithin Retinol Acyltransferase (9-Cis) (MAR01507), EC 5.4.99.7
   9-cis-retinol + PC-LD pool -> 2-lysolecithin pool + Fatty Acid 9-Cis-Retinol  (cytosol)
   Evidence: PMID 1503811 Closed in the default model.

4. Retinol Dehydrogenase (9-Cis, NADPH) (MAR01690), EC 1.1.1.105
   9-cis-retinol + NADP+ -> 9-cis-retinal + H+ + NADPH  (cytosol)
   Genes: RDH11 or RDH8 or RDH12 or RDH13 or SDR16C5 or RDH14
   Evidence: PMID 12226107, 12372410, 12435598, 1503811, 15258582, 15322982

5. RE1906C (MAR02993), EC 2.5.1.18
   9-cis-retinal + H+ + NADPH + O2 -> 4-OH-retinal + H2O + NADP+  (cytosol)
   Evidence: PMID 9647871

6. RE1905C (MAR02960), EC 2.5.1.18
   11-cis-retinal + H+ + NADPH + O2 -> 4-OH-9-cis-retinal + H2O + NADP+  (cytosol)
   Evidence: PMID 9647871